One subsystem of 2775506928_genes (wtscott31/megasphaera-mjr8396c-gem), a genome-scale metabolic model of an organism or community that the file does not name: 8 reactions and 3 genes.

1. pyruvate:thiamin diphosphate acetaldehydetransferase (decarboxylating), EC 2.2.1.6
   H+ + Pyruvate + TPP => CO2 + 2-Hydroxyethyl-ThPP  (cytosol)
   Genes: 2776381226 or 2776383252
   KEGG R00014; MetaNetX MNXR102428

2. pyruvate:NAD+ 2-oxidoreductase (CoA-acetylating), EC 1.8.1.4
   Pyruvate + NAD + CoA => CO2 + NADH + Acetyl-CoA  (cytosol)
   KEGG R00209; MetaNetX MNXR102425

3. glycine synthase, EC 1.8.1.4
   NAD + Glycine + Tetrahydrofolate => CO2 + NH3 + NADH + 5-10-Methylenetetrahydrofolate  (cytosol)
   KEGG R01221; MetaNetX MNXR100330

4. Dihydrolipoamide:NAD+ oxidoreductase, EC 1.8.1.4
   NAD + Dihydrolipoamide <=> H+ + NADH + Lipoamide  (cytosol)
   Genes: 2776381850
   KEGG R01698; MetaNetX MNXR100066

5. 2-oxoadipate dehydrogenase complex, EC 1.8.1.4
   H+ + NAD + CoA + 2-Oxoadipate => CO2 + NADH + Glutaryl-CoA  (cytosol)
   Genes: 2776381850
   KEGG R01933; MetaNetX MNXR94818

6. dihydrolipoylprotein:NAD+ oxidoreductase, EC 1.8.1.4
   NAD + Dihydrolipolprotein <=> H+ + NADH + Lipoylprotein  (cytosol)
   Genes: 2776381850
   KEGG R03815; MetaNetX MNXR100069

7. 2-Oxoglutarate dehydrogenase complex, EC 1.8.1.4
   NAD + 2-Oxoglutarate + CoA => CO2 + NADH + Succinyl-CoA  (cytosol)
   Genes: 2776381850
   KEGG R08549; MetaNetX MNXR95655

8. enzyme N6-(dihydrolipoyl)lysine:NAD+ oxidoreductase, EC 1.8.1.4
   NAD + Dihydrolipoamide-E <=> H+ + NADH + Enzyme N6-(lipoyl)lysine  (cytosol)
   Genes: 2776381850

Subsystem: pyruvate decarboxylation to acetyl CoA